Cardiolipin Biosynthesis CL(8:0/i-12:0/15:0/20:0) (SMP0428502)

Organism: Mus musculus
Category: Metabolite Pathway / Metabolic

Summary
Cardiolipin (CL) is an important component of the inner mitochondrial membrane where it constitutes about 20% of the total lipid composition. It is essential for the optimal function of numerous enzymes that are involved in mitochondrial energy metabolism (Wikipedia). Cardiolipin biosynthesis occurs mainly in the mitochondria, but there also exists an alternative synthesis route for CDP-diacylglycerol that takes place in the endoplasmic reticulum. This second route may supplement this pathway. All membrane-localized enzymes are coloured dark green in the image. First, dihydroxyacetone phosphate (or glycerone phosphate) from glycolysis is used by the cytosolic enzyme glycerol-3-phosphate dehydrogenase [NAD(+)] to synthesize sn-glycerol 3-phosphate. Second, the mitochondrial outer membrane enzyme glycerol-3-phosphate acyltransferase esterifies an acyl-group to the sn-1 position of sn-glycerol 3-phosphate to form 1-acyl-sn-glycerol 3-phosphate (lysophosphatidic acid or LPA). Third, the enzyme 1-acyl-sn-glycerol-3-phosphate acyltransferase converts LPA into phosphatidic acid (PA or 1,2-diacyl-sn-glycerol 3-phosphate) by esterifying an acyl-group to the sn-2 position of the glycerol backbone. PA is then transferred to the inner mitochondrial membrane to continue cardiolipin synthesis. Fourth, magnesium-dependent phosphatidate cytidylyltransferase catalyzes the conversion of PA into CDP-diacylglycerol. Fifth, CDP-diacylglycerol--glycerol-3-phosphate 3-phosphatidyltransferase synthesizes phosphatidylglycerophosphate (PGP). Sixth, phosphatidylglycerophosphatase and protein-tyrosine phosphatase dephosphorylates PGP to form phosphatidylglycerol (PG). Last, cardiolipin synthase catalyzes the synthesis of cardiolipin by transferring a phosphatidyl group from a second CDP-diacylglycerol to PG. It requires a divalent metal cation cofactor.

References
PMID 3027100, PMID 3755721, PMID 3015943, PMID 1721057, PMID 16682971, PMID 16141072